Galactose metabolism - Prochlorococcus marinus MIT 9215
KEGG pathway pmh00052
Organism: Prochlorococcus marinus MIT 9215 (Prokaryotes > Bacteria > Cyanobacteriota > Prochlorococcus)
Genes are placed on KEGG's reference pathway by orthology. The organism may not use every step.
Class: Metabolism > Carbohydrate metabolism

Reactions
* UDP-alpha-D-galactose <=> UDP-glucose. UDP-glucose <=> UDP-alpha-D-galactose (R00291, EC 5.1.3.2). Catalysed by UDP-glucose 4-epimerase: galE (P9215_14131), P9215_14391.
* alpha-D-Glucose <=> alpha-D-Glucose 6-phosphate. ATP + alpha-D-Glucose <=> ADP + alpha-D-Glucose 6-phosphate (R01786, EC 2.7.1.2). Catalysed by glucokinase: glk (P9215_06781).
* D-Glucose 1-phosphate <=> UDP-glucose. UTP + D-Glucose 1-phosphate <=> Diphosphate + UDP-glucose (R00289, EC 2.7.7.9). Catalysed by UTP---glucose-1-phosphate uridylyltransferase: gcd1 (P9215_01691).
* D-Glucose 1-phosphate <=> alpha-D-Glucose 6-phosphate (R00959, EC 5.4.2.2). Catalysed by phosphoglucomutase: pgm (P9215_00891).
